# Metabolic pathways - Rhodomicrobium lacus (part 2 of 7)
KEGG pathway rlac01100
Organism: Rhodomicrobium lacus (Prokaryotes > Bacteria > Alphaproteobacteria > Rhodomicrobium)
Derived from the reference map by orthology, which does not show that the pathway is active here.
Only part of this genome's gene assignments is listed here.

Lysine biosynthesis, succinyl-DAP pathway, aspartate => lysine (module M00016, complete in this genome)
Step 8: LL-2,6-Diaminoheptanedioate <=> meso-2,6-Diaminoheptanedioate (R02735, EC 5.1.1.7). Catalysed by diaminopimelate epimerase: dapF (QMO75_13810).
Step 9: meso-2,6-Diaminoheptanedioate <=> L-Lysine. meso-2,6-Diaminoheptanedioate <=> L-Lysine + CO2 (R00451, EC 4.1.1.20). Catalysed by diaminopimelate decarboxylase: lysA (QMO75_09645).

Methionine biosynthesis, aspartate => homoserine => methionine (module M00017, complete in this genome)
Step 1: L-Aspartate <=> 4-Phospho-L-aspartate. Reaction R00480 (QMO75_09950), as in step 1 of module M00016.
Step 2: 4-Phospho-L-aspartate <=> L-Aspartate 4-semialdehyde. Reaction R02291 (QMO75_10110), as in step 2 of module M00016.
Step 3: L-Aspartate 4-semialdehyde <=> L-Homoserine. L-Homoserine + NAD+ <=> L-Aspartate 4-semialdehyde + NADH + H+ (R01773, EC 1.1.1.3). Catalysed by homoserine dehydrogenase: QMO75_16805. Alternatively: L-Homoserine + NADP+ <=> L-Aspartate 4-semialdehyde + NADPH + H+ (R01775, EC 1.1.1.3). Catalysed by homoserine dehydrogenase: QMO75_16805.
Step 4: L-Homoserine <=> O-Succinyl-L-homoserine. Succinyl-CoA + L-Homoserine <=> CoA + O-Succinyl-L-homoserine (R01777, EC 2.3.1.46). Catalysed by homoserine O-acetyltransferase/O-succinyltransferase: QMO75_02150, QMO75_02395.
Step 5: O-Succinyl-L-homoserine <=> L-Cystathionine. O-Succinyl-L-homoserine + L-Cysteine <=> L-Cystathionine + Succinate (R03260, EC 2.5.1.48). Catalysed by cystathionine gamma-synthase: QMO75_05450.
Step 6: From the product of step 3: L-Homoserine <=> O-Phospho-L-homoserine. ATP + L-Homoserine <=> ADP + O-Phospho-L-homoserine (R01771, EC 2.7.1.39). Catalysed by homoserine kinase type II: thrB (QMO75_00220).
Step 7: O-Phospho-L-homoserine <=> L-Cystathionine. Reaction R13363.
Step 8: L-Cystathionine <=> L-Homocysteine. L-Cystathionine + H2O <=> L-Homocysteine + Ammonia + Pyruvate (R01286, EC 4.4.1.13). Catalysed by cysteine-S-conjugate beta-lyase: metC (QMO75_08835).
Step 9: L-Homocysteine <=> L-Methionine. 5-Methyltetrahydrofolate + L-Homocysteine <=> Tetrahydrofolate + L-Methionine (R00946, EC 2.1.1.13). Catalysed by 5-methyltetrahydrofolate--homocysteine methyltransferase: metH (QMO75_09240). Alternatively: 5-Methyltetrahydropteroyltri-L-glutamate + L-Homocysteine <=> Tetrahydropteroyltri-L-glutamate + L-Methionine (R04405, EC 2.1.1.14). Catalysed by 5-methyltetrahydropteroyltriglutamate--homocysteine methyltransferase: metE (QMO75_11670).

Cobalamin biosynthesis, cobyrinate a,c-diamide => cobalamin (module M00122, complete in this genome)
Step 1: Cob(II)yrinate a,c diamide <=> Adenosyl cobyrinate a,c diamide. 2 ATP + 2 Cob(II)yrinate a,c diamide + [Reduced NADPH---hemoprotein reductase] <=> 2 Triphosphate + 2 Adenosyl cobyrinate a,c diamide + [Oxidized NADPH---hemoprotein reductase] (R12184, EC 2.5.1.17). Catalysed by cob(I)alamin adenosyltransferase: QMO75_15925.
Step 2: Adenosyl cobyrinate a,c diamide <=> Adenosyl cobyrinate hexaamide. Adenosyl cobyrinate a,c diamide + 4 L-Glutamine + 4 ATP + 4 H2O <=> Adenosyl cobyrinate hexaamide + 4 L-Glutamate + 4 Orthophosphate + 4 ADP (R05225, EC 6.3.5.10). Catalysed by adenosylcobyric acid synthase: QMO75_12200, QMO75_16435.
Step 3: Adenosyl cobyrinate hexaamide <=> Adenosyl cobinamide. ATP + Adenosyl cobyrinate hexaamide + (R)-1-Aminopropan-2-ol <=> ADP + Orthophosphate + Adenosyl cobinamide (R07302, EC 6.3.1.10). Catalysed by cobalamin biosynthesis protein CobC: QMO75_08630; adenosylcobinamide-phosphate synthase: cbiB (QMO75_08635).
Step 4: Adenosyl cobinamide <=> Adenosyl cobinamide phosphate. Adenosyl cobinamide + ATP <=> Adenosyl cobinamide phosphate + ADP (R05221, EC 2.7.1.156). Catalysed by adenosylcobinamide kinase / adenosylcobinamide-phosphate guanylyltransferase: QMO75_08475. Alternatively: Adenosyl cobinamide + GTP <=> Adenosyl cobinamide phosphate + GDP (R06558, EC 2.7.1.156). Catalysed by adenosylcobinamide kinase / adenosylcobinamide-phosphate guanylyltransferase: QMO75_08475.
- Alternative to steps 3-4: Adenosyl cobyrinate hexaamide <=> Adenosyl cobinamide phosphate. Adenosyl cobyrinate hexaamide + D-1-Aminopropan-2-ol O-phosphate + ATP <=> Adenosyl cobinamide phosphate + ADP + Orthophosphate (R06529, EC 6.3.1.10). Catalysed by cobalamin biosynthesis protein CobC: QMO75_08630; adenosylcobinamide-phosphate synthase: cbiB.
Step 5: Adenosyl cobinamide phosphate <=> Adenosine-GDP-cobinamide. Adenosyl cobinamide phosphate + GTP <=> Adenosine-GDP-cobinamide + Diphosphate (R05222, EC 2.7.7.62). Catalysed by adenosylcobinamide kinase / adenosylcobinamide-phosphate guanylyltransferase: QMO75_08475.
Step 6: New starting compound: Dimethylbenzimidazole <=> N1-(5-Phospho-alpha-D-ribosyl)-5,6-dimethylbenzimidazole. Nicotinate D-ribonucleotide + Dimethylbenzimidazole <=> Nicotinate + N1-(5-Phospho-alpha-D-ribosyl)-5,6-dimethylbenzimidazole + H+ (R04148, EC 2.4.2.21). Catalysed by nicotinate-nucleotide--dimethylbenzimidazole phosphoribosyltransferase: cobT (QMO75_15350).
Step 7: N1-(5-Phospho-alpha-D-ribosyl)-5,6-dimethylbenzimidazole <=> alpha-Ribazole. N1-(5-Phospho-alpha-D-ribosyl)-5,6-dimethylbenzimidazole + H2O <=> alpha-Ribazole + Orthophosphate (R04594, EC 3.1.3.73). Catalysed by alpha-ribazole phosphatase: QMO75_15360.
Step 8: Adenosine-GDP-cobinamide + alpha-Ribazole <=> Cobamide coenzyme. Cobamide coenzyme + GMP <=> Adenosine-GDP-cobinamide + alpha-Ribazole (R05223, EC 2.7.8.26). Catalysed by adenosylcobinamide-GDP ribazoletransferase: cobS (QMO75_15355).

Deoxyribonucleotide biosynthesis, ADP/GDP/CDP/UDP => dATP/dGTP/dCTP/dUTP (module M00053, complete in this genome)
Step 1: ADP <=> dADP. dADP + Thioredoxin disulfide + H2O <=> Thioredoxin + ADP (R02017, EC 1.17.4.1). Catalysed by ribonucleoside-diphosphate reductase alpha chain: QMO75_12070, QMO75_14235, QMO75_15075; ribonucleoside-diphosphate reductase beta chain: QMO75_14240.
Step 2: dADP <=> dATP. ATP + dADP <=> ADP + dATP (R01137, EC 2.7.4.6). Catalysed by nucleoside-diphosphate kinase: ndk (QMO75_03840).
Step 3: New starting compound: GDP <=> dGDP. dGDP + Thioredoxin disulfide + H2O <=> GDP + Thioredoxin (R02019, EC 1.17.4.1). Catalysed by ribonucleoside-diphosphate reductase alpha chain: QMO75_12070, QMO75_14235, QMO75_15075; ribonucleoside-diphosphate reductase beta chain: QMO75_14240.
Step 4: dGDP <=> dGTP. ATP + dGDP <=> ADP + dGTP (R01857, EC 2.7.4.6). Catalysed by nucleoside-diphosphate kinase: ndk.
Step 5: New starting compound: CDP <=> dCDP. dCDP + Thioredoxin disulfide + H2O <=> Thioredoxin + CDP (R02024, EC 1.17.4.1). Catalysed by ribonucleoside-diphosphate reductase alpha chain: QMO75_12070, QMO75_14235, QMO75_15075; ribonucleoside-diphosphate reductase beta chain: QMO75_14240.
Step 6: dCDP <=> dCTP. ATP + dCDP <=> ADP + dCTP (R02326, EC 2.7.4.6). Catalysed by nucleoside-diphosphate kinase: ndk.
Step 7: New starting compound: UDP <=> dUDP. dUDP + Thioredoxin disulfide + H2O <=> Thioredoxin + UDP (R02018, EC 1.17.4.1). Catalysed by ribonucleoside-diphosphate reductase alpha chain: QMO75_12070, QMO75_14235, QMO75_15075; ribonucleoside-diphosphate reductase beta chain: QMO75_14240.
Step 8: dUDP <=> dUTP. ATP + dUDP <=> ADP + dUTP (R02331, EC 2.7.4.6). Catalysed by nucleoside-diphosphate kinase: ndk.

Gluconeogenesis, oxaloacetate => fructose-6P (module M00003, complete in this genome)
Step 1: Oxaloacetate <=> Phosphoenolpyruvate. ATP + Oxaloacetate <=> ADP + Phosphoenolpyruvate + CO2 (R00341, EC 4.1.1.49). Catalysed by phosphoenolpyruvate carboxykinase (ATP): QMO75_07905.
Step 2: Phosphoenolpyruvate <=> 2-Phospho-D-glycerate. 2-Phospho-D-glycerate <=> Phosphoenolpyruvate + H2O (R00658, EC 4.2.1.11). Catalysed by enolase 1/2/3: QMO75_01965, eno (QMO75_08430).
Step 3: 2-Phospho-D-glycerate <=> 3-Phospho-D-glycerate (R01518, EC 5.4.2.11). Catalysed by 2,3-bisphosphoglycerate-dependent phosphoglycerate mutase: QMO75_05210.
Step 4: 3-Phospho-D-glycerate <=> 3-Phospho-D-glyceroyl phosphate. Reaction R01512 (QMO75_14695), as in step 2 of module M00165.
Step 5: 3-Phospho-D-glyceroyl phosphate <=> D-Glyceraldehyde 3-phosphate. Reaction R01061 (gap), as in step 3 of module M00165.
Step 6: D-Glyceraldehyde 3-phosphate <=> Glycerone phosphate. Reaction R01015 (tpiA), as in step 4 of module M00165.
Step 7: Glycerone phosphate + D-Glyceraldehyde 3-phosphate <=> D-Fructose 1,6-bisphosphate. Reaction R01068 (fba), as in step 5 of module M00165.
Step 8: D-Fructose 1,6-bisphosphate <=> D-Fructose 6-phosphate. Reaction R00762 (QMO75_08775, glpX), as in step 6 of module M00165.

PreQ1 biosynthesis, GTP => 7-Aminomethyl-7-deazaguanine (module M00988, complete in this genome)
Step 1: GTP <=> Formamidopyrimidine nucleoside triphosphate. Reaction R00428 (folE), as in step 1 of module M00126.
Step 2: Formamidopyrimidine nucleoside triphosphate <=> 2,5-Diaminopyrimidine nucleoside triphosphate. Reaction R05046 (folE), as in step 2 of module M00126.
Step 3: 2,5-Diaminopyrimidine nucleoside triphosphate <=> 2,5-Diamino-6-(5'-triphosphoryl-3',4'-trihydroxy-2'-oxopentyl)-amino-4-oxopyrimidine. Reaction R05048 (folE), as in step 3 of module M00126.
Step 4: 2,5-Diamino-6-(5'-triphosphoryl-3',4'-trihydroxy-2'-oxopentyl)-amino-4-oxopyrimidine <=> 7,8-Dihydroneopterin 3'-triphosphate. Reaction R04639 (folE), as in step 4 of module M00126.
Step 5: 7,8-Dihydroneopterin 3'-triphosphate <=> 6-Carboxy-5,6,7,8-tetrahydropterin. 7,8-Dihydroneopterin 3'-triphosphate + H2O <=> 6-Carboxy-5,6,7,8-tetrahydropterin + Acetaldehyde + Triphosphate (R09959, EC 4.1.2.50). Catalysed by 6-pyruvoyltetrahydropterin/6-carboxytetrahydropterin synthase: queD (QMO75_08290).
Step 6: 6-Carboxy-5,6,7,8-tetrahydropterin <=> 7-Carboxy-7-carbaguanine. 6-Carboxy-5,6,7,8-tetrahydropterin <=> 7-Carboxy-7-carbaguanine + Ammonia (R10002, EC 4.3.99.3). Catalysed by 7-carboxy-7-deazaguanine synthase: queE (QMO75_08440).
Step 7: 7-Carboxy-7-carbaguanine <=> 7-Cyano-7-carbaguanine. 2 ATP + Ammonia + 7-Carboxy-7-carbaguanine <=> 2 AMP + 2 Diphosphate + 7-Cyano-7-carbaguanine (R09978, EC 6.3.4.20). Catalysed by 7-cyano-7-deazaguanine synthase: queC (QMO75_08435).
Step 8: 7-Cyano-7-carbaguanine <=> 7-Aminomethyl-7-carbaguanine. 7-Aminomethyl-7-carbaguanine + 2 NADP+ <=> 7-Cyano-7-carbaguanine + 2 NADPH + 2 H+ (R07605, EC 1.7.1.13). Catalysed by 7-cyano-7-deazaguanine reductase: queF (QMO75_15115).

Shikimate pathway, phosphoenolpyruvate + erythrose-4P => chorismate (module M00022, complete in this genome)
Step 1: Phosphoenolpyruvate + D-Erythrose 4-phosphate <=> 2-Dehydro-3-deoxy-D-arabino-heptonate 7-phosphate. Phosphoenolpyruvate + D-Erythrose 4-phosphate + H2O <=> 2-Dehydro-3-deoxy-D-arabino-heptonate 7-phosphate + Orthophosphate (R01826, EC 2.5.1.54). Catalysed by 3-deoxy-7-phosphoheptulonate synthase: QMO75_07405.
Step 2: 2-Dehydro-3-deoxy-D-arabino-heptonate 7-phosphate <=> 3-Dehydroquinate. 2-Dehydro-3-deoxy-D-arabino-heptonate 7-phosphate <=> 3-Dehydroquinate + Orthophosphate (R03083, EC 4.2.3.4). Catalysed by 3-dehydroquinate synthase: aroB (QMO75_09135).
Step 3: 3-Dehydroquinate <=> 3-Dehydroshikimate. 3-Dehydroquinate <=> 3-Dehydroshikimate + H2O (R03084, EC 4.2.1.10). Catalysed by 3-dehydroquinate dehydratase I: aroD (QMO75_12630); 3-dehydroquinate dehydratase II: aroQ (QMO75_00790).
Step 4: 3-Dehydroshikimate <=> Shikimate. Shikimate + NADP+ <=> 3-Dehydroshikimate + NADPH + H+ (R02413, EC 1.1.1.25). Catalysed by shikimate dehydrogenase: QMO75_12370.
Step 5: Shikimate <=> Shikimate 3-phosphate. ATP + Shikimate <=> ADP + Shikimate 3-phosphate (R02412, EC 2.7.1.71). Catalysed by shikimate kinase: QMO75_09140.
Step 6: Shikimate 3-phosphate <=> 5-O-(1-Carboxyvinyl)-3-phosphoshikimate. Phosphoenolpyruvate + Shikimate 3-phosphate <=> Orthophosphate + 5-O-(1-Carboxyvinyl)-3-phosphoshikimate (R03460, EC 2.5.1.19). Catalysed by 3-phosphoshikimate 1-carboxyvinyltransferase: aroA (QMO75_04185).
Step 7: 5-O-(1-Carboxyvinyl)-3-phosphoshikimate <=> Chorismate. 5-O-(1-Carboxyvinyl)-3-phosphoshikimate <=> Chorismate + Orthophosphate (R01714, EC 4.2.3.5). Catalysed by chorismate synthase: aroC (QMO75_08265).

Glyoxylate cycle (module M00012, complete in this genome)
Step 1: Acetyl-CoA + Oxaloacetate <=> Citrate. Reaction R00351 (gltA, prpC), as in step 1 of module M00009.
Step 2: Citrate <=> cis-Aconitate. Reaction R01325 (acnA, acnB), as in step 2 of module M00009.
Step 3: cis-Aconitate <=> Isocitrate. Reaction R01900 (acnA, acnB), as in step 2 of module M00009.
Step 4: Isocitrate <=> Glyoxylate. Isocitrate <=> Succinate + Glyoxylate (R00479, EC 4.1.3.1). Catalysed by isocitrate/methylisocitrate lyase: QMO75_14225.
Step 5: Acetyl-CoA + Glyoxylate <=> (S)-Malate. (S)-Malate + CoA <=> Acetyl-CoA + H2O + Glyoxylate (R00472, EC 2.3.3.9). Catalysed by malate synthase: aceB (QMO75_09515), aceB (QMO75_14230). Alternatively: L-Malyl-CoA <=> Acetyl-CoA + Glyoxylate (R00473, EC 4.1.3.24). Catalysed by malyl-CoA/(S)-citramalyl-CoA lyase: QMO75_10135. Then: L-Malyl-CoA + H2O <=> (S)-Malate + CoA (R10612).
Step 6: (S)-Malate <=> Oxaloacetate. Reaction R00342 (mdh), as in step 10 of module M00009.

UDP-MurNAc biosynthesis, Fru-6P => UDP-MurNAc (module M00995, complete in this genome)
Step 1: D-Fructose 6-phosphate <=> D-Glucosamine 6-phosphate. L-Glutamine + D-Fructose 6-phosphate <=> L-Glutamate + D-Glucosamine 6-phosphate (R00768, EC 2.6.1.16). Catalysed by glutamine---fructose-6-phosphate transaminase (isomerizing): glmS (QMO75_03530), QMO75_11460.
Step 2: D-Glucosamine 6-phosphate <=> alpha-D-Glucosamine 1-phosphate. alpha-D-Glucosamine 1-phosphate <=> D-Glucosamine 6-phosphate (R02060, EC 5.4.2.10). Catalysed by phosphoglucosamine mutase: glmM (QMO75_14815).
Step 3: alpha-D-Glucosamine 1-phosphate <=> N-Acetyl-alpha-D-glucosamine 1-phosphate. Acetyl-CoA + alpha-D-Glucosamine 1-phosphate <=> CoA + N-Acetyl-alpha-D-glucosamine 1-phosphate (R05332, EC 2.3.1.157). Catalysed by bifunctional UDP-N-acetylglucosamine pyrophosphorylase / glucosamine-1-phosphate N-acetyltransferase: glmU (QMO75_03520).
Step 4: N-Acetyl-alpha-D-glucosamine 1-phosphate <=> UDP-N-acetyl-alpha-D-glucosamine. UTP + N-Acetyl-alpha-D-glucosamine 1-phosphate <=> Diphosphate + UDP-N-acetyl-alpha-D-glucosamine (R00416, EC 2.7.7.23). Catalysed by bifunctional UDP-N-acetylglucosamine pyrophosphorylase / glucosamine-1-phosphate N-acetyltransferase: glmU.
Step 5: UDP-N-acetyl-alpha-D-glucosamine <=> UDP-N-acetyl-3-(1-carboxyvinyl)-D-glucosamine. Phosphoenolpyruvate + UDP-N-acetyl-alpha-D-glucosamine <=> UDP-N-acetyl-3-(1-carboxyvinyl)-D-glucosamine + Orthophosphate (R00660, EC 2.5.1.7). Catalysed by UDP-N-acetylglucosamine 1-carboxyvinyltransferase: murA (QMO75_05675).
Step 6: UDP-N-acetyl-3-(1-carboxyvinyl)-D-glucosamine <=> UDP-N-acetylmuramate. UDP-N-acetylmuramate + NAD+ <=> UDP-N-acetyl-3-(1-carboxyvinyl)-D-glucosamine + NADH + H+ (R03191, EC 1.3.1.98). Catalysed by UDP-N-acetylmuramate dehydrogenase: murB (QMO75_09835). Alternatively: UDP-N-acetylmuramate + NADP+ <=> UDP-N-acetyl-3-(1-carboxyvinyl)-D-glucosamine + NADPH + H+ (R03192, EC 1.3.1.98). Catalysed by UDP-N-acetylmuramate dehydrogenase: murB.

Methylcitrate cycle (module M00982, complete in this genome)
Step 1: Oxaloacetate + Propanoyl-CoA <=> 2-Methylcitrate. 2-Methylcitrate + CoA <=> Propanoyl-CoA + Oxaloacetate + H2O (R00931, EC 2.3.3.5). Catalysed by 2-methylcitrate synthase: prpC.
Step 2: 2-Methylcitrate <=> 2-Methyl-trans-aconitate. Reaction R11263.
Step 3: 2-Methyl-trans-aconitate <=> (Z)-But-2-ene-1,2,3-tricarboxylate. Reaction R11264.
- Alternative to steps 2-3: 2-Methylcitrate <=> (Z)-But-2-ene-1,2,3-tricarboxylate. 2-Methylcitrate <=> (Z)-But-2-ene-1,2,3-tricarboxylate + H2O (R04424, EC 4.2.1.79). Catalysed by 2-methylcitrate dehydratase: QMO75_11655.
Step 4: (Z)-But-2-ene-1,2,3-tricarboxylate <=> (2S,3R)-3-Hydroxybutane-1,2,3-tricarboxylate. (2S,3R)-3-Hydroxybutane-1,2,3-tricarboxylate <=> (Z)-But-2-ene-1,2,3-tricarboxylate + H2O (R04425, EC 4.2.1.99). Catalysed by aconitate hydratase 2 / 2-methylisocitrate dehydratase: acnB; aconitate hydratase A / 2-methylisocitrate dehydratase: acnA.
Step 5: (2S,3R)-3-Hydroxybutane-1,2,3-tricarboxylate <=> Succinate. (2S,3R)-3-Hydroxybutane-1,2,3-tricarboxylate <=> Pyruvate + Succinate (R00409, EC 4.1.3.30). Catalysed by isocitrate/methylisocitrate lyase: QMO75_14225; methylisocitrate lyase: prpB (QMO75_11665).
Step 6: Succinate <=> Fumarate. Reaction R02164 (sdhA, QMO75_07495, sdhC, sdhD, frdA, QMO75_10950, QMO75_10945, frdD), as in step 8 of module M00009.
Step 7: Fumarate <=> (S)-Malate. Reaction R01082 (fumC), as in step 9 of module M00009.
Step 8: (S)-Malate <=> Oxaloacetate. Reaction R00342 (mdh), as in step 10 of module M00009.

Tryptophan biosynthesis, chorismate => tryptophan (module M00023, complete in this genome)
Step 1: Chorismate <=> Anthranilate. Chorismate + Ammonia <=> Anthranilate + Pyruvate + H2O (R00985, EC 4.1.3.27). Catalysed by anthranilate synthase component I: trpE (QMO75_01010); anthranilate synthase component II: QMO75_01000. Alternatively: Chorismate + L-Glutamine <=> Anthranilate + Pyruvate + L-Glutamate (R00986, EC 4.1.3.27). Catalysed by anthranilate synthase component I: trpE; anthranilate synthase component II: QMO75_01000.
Step 2: Anthranilate <=> N-(5-Phospho-D-ribosyl)anthranilate. N-(5-Phospho-D-ribosyl)anthranilate + Diphosphate <=> Anthranilate + 5-Phospho-alpha-D-ribose 1-diphosphate (R01073, EC 2.4.2.18). Catalysed by anthranilate phosphoribosyltransferase: trpD (QMO75_00995).
Step 3: N-(5-Phospho-D-ribosyl)anthranilate <=> 1-(2-Carboxyphenylamino)-1-deoxy-D-ribulose 5-phosphate (R03509, EC 5.3.1.24). Catalysed by phosphoribosylanthranilate isomerase: QMO75_04155.
Step 4: 1-(2-Carboxyphenylamino)-1-deoxy-D-ribulose 5-phosphate <=> Indoleglycerol phosphate. 1-(2-Carboxyphenylamino)-1-deoxy-D-ribulose 5-phosphate <=> Indoleglycerol phosphate + CO2 + H2O (R03508, EC 4.1.1.48). Catalysed by indole-3-glycerol phosphate synthase: trpC (QMO75_00990).
Step 5: Indoleglycerol phosphate <=> L-Tryptophan. L-Serine + Indoleglycerol phosphate <=> L-Tryptophan + D-Glyceraldehyde 3-phosphate + H2O (R02722, EC 4.2.1.20). Catalysed by tryptophan synthase alpha chain: trpA (QMO75_04145); tryptophan synthase beta chain: trpB (QMO75_04150); tryptophan synthase beta chain: QMO75_09710.

Lycopene biosynthesis, geranylgeranyl-PP => lycopene (module M00097, complete in this genome)
Step 1: Geranylgeranyl diphosphate <=> Prephytoene diphosphate. 2 Geranylgeranyl diphosphate <=> Diphosphate + Prephytoene diphosphate (R02065, EC 2.5.1.32). Catalysed by 15-cis-phytoene synthase: QMO75_01570, QMO75_05145.
Step 2: Prephytoene diphosphate <=> 15-cis-Phytoene. Prephytoene diphosphate <=> Diphosphate + 15-cis-Phytoene (R04218, EC 2.5.1.32). Catalysed by 15-cis-phytoene synthase: QMO75_01570, QMO75_05145.
Step 3: 15-cis-Phytoene <=> 15,9'-dicis-Phytofluene. Reaction R09653.
Step 4: 15,9'-dicis-Phytofluene <=> 9,15,9'-tricis-zeta-Carotene. Reaction R09654.
Step 5: 9,15,9'-tricis-zeta-Carotene <=> 9,9'-dicis-zeta-Carotene. Reaction R09655.
Step 6: 9,9'-dicis-zeta-Carotene <=> 7,9,9'-tricis-Neurosporene. Reaction R09656.
Step 7: 7,9,9'-tricis-Neurosporene <=> 7,9,7',9'-tetracis-Lycopene. Reaction R09658.
Step 8: 7,9,7',9'-tetracis-Lycopene <=> Lycopene. Reaction R07512.
Step 9: From the product of step 2: 15-cis-Phytoene <=> all-trans-Phytofluene. 15-cis-Phytoene + Acceptor <=> all-trans-Phytofluene + Reduced acceptor (R09692, EC 1.3.99.28, 1.3.99.29, 1.3.99.31). Catalysed by phytoene desaturase: crtI (QMO75_01595).
Step 10: all-trans-Phytofluene <=> all-trans-zeta-Carotene. all-trans-Phytofluene + Acceptor <=> all-trans-zeta-Carotene + Reduced acceptor (R04787, EC 1.3.99.28, 1.3.99.29, 1.3.99.31). Catalysed by phytoene desaturase: crtI.
Step 11: all-trans-zeta-Carotene <=> all-trans-Neurosporene. all-trans-zeta-Carotene + Reduced acceptor + Oxygen <=> all-trans-Neurosporene + 2 H2O + Acceptor (R04798, EC 1.3.99.26, 1.3.99.28, 1.3.99.31). Catalysed by phytoene desaturase: crtI.
Step 12: all-trans-Neurosporene <=> Lycopene. all-trans-Neurosporene + Reduced acceptor + Oxygen <=> Lycopene + Acceptor + 2 H2O (R04800, EC 1.3.99.26, 1.3.99.31). Catalysed by phytoene desaturase: crtI.

Pyrimidine deoxyribonucleotide biosynthesis, UDP => dTTP (module M00938, complete in this genome)
Step 1: UDP <=> dUDP. Reaction R02018 (QMO75_12070, QMO75_14235, QMO75_15075, QMO75_14240), as in step 7 of module M00053.
Step 2: dUDP <=> dUTP. Reaction R02331 (ndk), as in step 8 of module M00053.
Step 3: dUTP <=> dUMP. dUTP + H2O <=> dUMP + Diphosphate (R02100, EC 3.6.1.23). Catalysed by dUTP diphosphatase: dut (QMO75_10510).
Step 4: dUMP <=> dTMP. dUMP + 5,10-Methylenetetrahydrofolate <=> Dihydrofolate + dTMP (R02101, EC 2.1.1.45). Catalysed by thymidylate synthase: QMO75_03315.
Step 5: dTMP <=> dTDP. ATP + dTMP <=> ADP + dTDP (R02094, EC 2.7.4.9). Catalysed by dTMP kinase: tmk (QMO75_00155).
Step 6: dTDP <=> dTTP. ATP + dTDP <=> ADP + dTTP (R02093, EC 2.7.4.6). Catalysed by nucleoside-diphosphate kinase: ndk.

Spirilloxanthin biosynthesis, bacteria, lycopene => spirilloxanthin (module M01039, complete in this genome)
Step 1: Lycopene <=> 1-Hydroxy-1,2-dihydrolycopene. Lycopene + H2O <=> 1-Hydroxy-1,2-dihydrolycopene (R07519, EC 4.2.1.131). Catalysed by carotenoid 1,2-hydratase: QMO75_01190.
Step 2: 1-Hydroxy-1,2-dihydrolycopene <=> 3,4-Dehydrorhodopin. 1-Hydroxy-1,2-dihydrolycopene + Acceptor <=> 3,4-Dehydrorhodopin + Reduced acceptor (R07520, EC 1.3.99.27). Catalysed by 1-hydroxycarotenoid 3,4-desaturase: crtI (QMO75_01195).
Step 3: 3,4-Dehydrorhodopin <=> Anhydrorhodovibrin. 3,4-Dehydrorhodopin + S-Adenosyl-L-methionine <=> Anhydrorhodovibrin + S-Adenosyl-L-homocysteine (R07521, EC 2.1.1.210). Catalysed by demethylspheroidene O-methyltransferase: QMO75_01200.
Step 4: Anhydrorhodovibrin <=> Rhodovibrin. Anhydrorhodovibrin + H2O <=> Rhodovibrin (R07522, EC 4.2.1.131). Catalysed by carotenoid 1,2-hydratase: QMO75_01190.
Step 5: Rhodovibrin <=> Hydroxyspirilloxanthin (R07523, EC 1.3.99.27). Catalysed by 1-hydroxycarotenoid 3,4-desaturase: crtI.
Step 6: Hydroxyspirilloxanthin <=> Spirilloxanthin. Hydroxyspirilloxanthin + S-Adenosyl-L-methionine <=> Spirilloxanthin + S-Adenosyl-L-homocysteine (R07524, EC 2.1.1.210). Catalysed by demethylspheroidene O-methyltransferase: QMO75_01200.

Ornithine-ammonia cycle (module M00978, complete in this genome)
Step 1: Ammonia <=> L-Glutamine. ATP + L-Glutamate + Ammonia <=> ADP + Orthophosphate + L-Glutamine (R00253, EC 6.3.1.2). Catalysed by glutamine synthetase: glnA (QMO75_05695), QMO75_15015.
Step 2: L-Glutamine <=> Carbamoyl phosphate. 2 ATP + L-Glutamine + HCO3- + H2O <=> 2 ADP + Orthophosphate + L-Glutamate + Carbamoyl phosphate (R00575, EC 6.3.5.5). Catalysed by carbamoyl-phosphate synthase large subunit: carB (QMO75_08905); carbamoyl-phosphate synthase small subunit: carA (QMO75_15950).
Step 3: Carbamoyl phosphate <=> L-Citrulline. Carbamoyl phosphate + L-Ornithine <=> Orthophosphate + L-Citrulline (R01398, EC 2.1.3.3). Catalysed by ornithine carbamoyltransferase: argF (QMO75_12900).
Step 4: L-Citrulline <=> N-(L-Arginino)succinate. ATP + L-Citrulline + L-Aspartate <=> AMP + Diphosphate + N-(L-Arginino)succinate (R01954, EC 6.3.4.5). Catalysed by argininosuccinate synthase: QMO75_10275.
Step 5: N-(L-Arginino)succinate <=> L-Arginine. N-(L-Arginino)succinate <=> Fumarate + L-Arginine (R01086, EC 4.3.2.1). Catalysed by argininosuccinate lyase: argH (QMO75_09655).
Step 6: L-Arginine <=> CO2 + Ammonia. L-Arginine + 2 H2O <=> L-Ornithine + CO2 + 2 Ammonia (R13308, EC 3.5.3.27). Catalysed by arginine dihydrolase: QMO75_15715.

Ornithine biosynthesis, glutamate => ornithine (module M00028, complete in this genome)
Step 1: L-Glutamate <=> N-Acetyl-L-glutamate. Acetyl-CoA + L-Glutamate <=> CoA + N-Acetyl-L-glutamate (R00259, EC 2.3.1.1). Catalysed by glutamate N-acetyltransferase / amino-acid N-acetyltransferase: argJ (QMO75_06675); N-acetylglutamate synthase: QMO75_12340.
Step 2: N-Acetyl-L-glutamate <=> N-Acetyl-L-glutamate 5-phosphate. ATP + N-Acetyl-L-glutamate <=> ADP + N-Acetyl-L-glutamate 5-phosphate (R02649, EC 2.7.2.8). Catalysed by acetylglutamate kinase: argB (QMO75_07355).
Step 3: N-Acetyl-L-glutamate 5-phosphate <=> N-Acetyl-L-glutamate 5-semialdehyde. N-Acetyl-L-glutamate 5-semialdehyde + Orthophosphate + NADP+ <=> N-Acetyl-L-glutamate 5-phosphate + NADPH + H+ (R03443, EC 1.2.1.38). Catalysed by N-acetyl-gamma-glutamyl-phosphate reductase: argC (QMO75_11735).
Step 4: N-Acetyl-L-glutamate 5-semialdehyde <=> N-Acetylornithine. N-Acetylornithine + 2-Oxoglutarate <=> N-Acetyl-L-glutamate 5-semialdehyde + L-Glutamate (R02283, EC 2.6.1.11). Catalysed by acetylornithine/N-succinyldiaminopimelate aminotransferase: QMO75_12895.
Step 5: N-Acetylornithine <=> L-Ornithine. N-Acetylornithine + L-Glutamate <=> L-Ornithine + N-Acetyl-L-glutamate (R02282, EC 2.3.1.35). Catalysed by glutamate N-acetyltransferase / amino-acid N-acetyltransferase: argJ.

Guanine ribonucleotide biosynthesis, IMP => GDP,GTP (module M00050, complete in this genome)
Step 1: IMP <=> Xanthosine 5'-phosphate. IMP + NAD+ + H2O <=> Xanthosine 5'-phosphate + NADH + H+ (R01130, EC 1.1.1.205). Catalysed by IMP dehydrogenase: guaB (QMO75_16070).
Step 2: Xanthosine 5'-phosphate <=> GMP. ATP + Xanthosine 5'-phosphate + Ammonia <=> AMP + Diphosphate + GMP (R01230, EC 6.3.5.2). Catalysed by GMP synthase (glutamine-hydrolysing): guaA (QMO75_16055), QMO75_16715. Alternatively: ATP + Xanthosine 5'-phosphate + L-Glutamine + H2O <=> AMP + Diphosphate + GMP + L-Glutamate (R01231, EC 6.3.5.2). Catalysed by GMP synthase (glutamine-hydrolysing): guaA, QMO75_16715.
Step 3: GMP <=> GDP. ATP + GMP <=> ADP + GDP (R00332, EC 2.7.4.8). Catalysed by guanylate kinase: gmk (QMO75_04280).
Step 4: GDP <=> GTP. ATP + GDP <=> ADP + GTP (R00330, EC 2.7.4.6). Catalysed by nucleoside-diphosphate kinase: ndk.

Pyrimidine ribonucleotide biosynthesis, UMP => UDP/UTP,CDP/CTP (module M00052, complete in this genome)
Step 1: UMP <=> UDP. ATP + UMP <=> ADP + UDP (R00158, EC 2.7.4.22). Catalysed by uridylate kinase: pyrH (QMO75_14935).
Step 2: UDP <=> UTP. ATP + UDP <=> ADP + UTP (R00156, EC 2.7.4.6). Catalysed by nucleoside-diphosphate kinase: ndk.
Step 3: UTP <=> CTP. ATP + UTP + Ammonia <=> ADP + Orthophosphate + CTP (R00571, EC 6.3.4.2). Catalysed by CTP synthase: QMO75_01040. Alternatively: ATP + UTP + L-Glutamine + H2O <=> ADP + Orthophosphate + CTP + L-Glutamate (R00573, EC 6.3.4.2). Catalysed by CTP synthase: QMO75_01040.
Step 4: CTP <=> CDP. ATP + CDP <=> ADP + CTP (R00570, EC 2.7.4.6). Catalysed by nucleoside-diphosphate kinase: ndk.

NAD biosynthesis, aspartate => quinolinate => NAD (module M00115, complete in this genome)
Step 1: L-Aspartate <=> Iminoaspartate. L-Aspartate + Oxygen <=> Iminoaspartate + Hydrogen peroxide (R00481, EC 1.4.3.16). Catalysed by L-aspartate oxidase: QMO75_06615.
Step 2: Iminoaspartate <=> Quinolinate. Quinolinate + 2 H2O + Orthophosphate <=> Iminoaspartate + Glycerone phosphate (R04292, EC 2.5.1.72). Catalysed by quinolinate synthase: nadA (QMO75_06620).
Step 3: Quinolinate <=> Nicotinate D-ribonucleotide. Nicotinate D-ribonucleotide + Diphosphate + CO2 <=> Quinolinate + 5-Phospho-alpha-D-ribose 1-diphosphate (R03348, EC 2.4.2.19). Catalysed by nicotinate-nucleotide pyrophosphorylase (carboxylating): nadC (QMO75_05895).
Step 4: Nicotinate D-ribonucleotide <=> Deamino-NAD+. ATP + Nicotinate D-ribonucleotide <=> Diphosphate + Deamino-NAD+ (R03005, EC 2.7.7.18). Catalysed by nicotinate-nucleotide adenylyltransferase: QMO75_01345.
Step 5: Deamino-NAD+ <=> NAD+. ATP + Deamino-NAD+ + Ammonia <=> AMP + Diphosphate + NAD+ (R00189, EC 6.3.1.5). Catalysed by NAD+ synthase: QMO75_14585.

Coenzyme A biosynthesis, pantothenate => CoA (module M00120, complete in this genome)
Step 1: Pantothenate <=> D-4'-Phosphopantothenate. ATP + Pantothenate <=> ADP + D-4'-Phosphopantothenate (R03018, EC 2.7.1.33). Catalysed by type I pantothenate kinase: coaA (QMO75_12445).
Step 2: D-4'-Phosphopantothenate <=> (R)-4'-Phosphopantothenoyl-L-cysteine. CTP + D-4'-Phosphopantothenate + L-Cysteine <=> CMP + Diphosphate + (R)-4'-Phosphopantothenoyl-L-cysteine (R04231, EC 6.3.2.5). Catalysed by phosphopantothenoylcysteine decarboxylase / phosphopantothenate---cysteine ligase: QMO75_10505.
Step 3: (R)-4'-Phosphopantothenoyl-L-cysteine <=> Pantetheine 4'-phosphate. (R)-4'-Phosphopantothenoyl-L-cysteine <=> Pantetheine 4'-phosphate + CO2 (R03269, EC 4.1.1.36). Catalysed by phosphopantothenoylcysteine decarboxylase / phosphopantothenate---cysteine ligase: QMO75_10505.
Step 4: Pantetheine 4'-phosphate <=> Dephospho-CoA. ATP + Pantetheine 4'-phosphate <=> Diphosphate + Dephospho-CoA (R03035, EC 2.7.7.3). Catalysed by pantetheine-phosphate adenylyltransferase: coaD (QMO75_09440).
Step 5: Dephospho-CoA <=> CoA. ATP + Dephospho-CoA <=> ADP + CoA (R00130, EC 2.7.1.24). Catalysed by dephospho-CoA kinase: coaE (QMO75_12375).

Biotin biosynthesis, pimeloyl-ACP/CoA => biotin (module M00123, complete in this genome)
Step 1: Pimeloyl-[acyl-carrier protein] <=> 8-Amino-7-oxononanoate. Pimeloyl-[acyl-carrier protein] + L-Alanine <=> 8-Amino-7-oxononanoate + Acyl-carrier protein + CO2 (R10124, EC 2.3.1.47). Catalysed by 8-amino-7-oxononanoate synthase: QMO75_11470.
Step 2: New starting compound: Pimeloyl-CoA <=> 8-Amino-7-oxononanoate. Pimeloyl-CoA + L-Alanine <=> 8-Amino-7-oxononanoate + CoA + CO2 (R03210, EC 2.3.1.47). Catalysed by 8-amino-7-oxononanoate synthase: QMO75_11470.
Step 3: 8-Amino-7-oxononanoate <=> 7,8-Diaminononanoate. S-Adenosyl-L-methionine + 8-Amino-7-oxononanoate <=> S-Adenosyl-4-methylthio-2-oxobutanoate + 7,8-Diaminononanoate (R03231, EC 2.6.1.62). Catalysed by adenosylmethionine---8-amino-7-oxononanoate aminotransferase: QMO75_12040.
Step 4: 7,8-Diaminononanoate <=> Dethiobiotin. ATP + 7,8-Diaminononanoate + CO2 <=> ADP + Orthophosphate + Dethiobiotin (R03182, EC 6.3.3.3). Catalysed by dethiobiotin synthetase: bioD (QMO75_08480).
Step 5: Dethiobiotin <=> Biotin. Dethiobiotin + Sulfur donor + 2 S-Adenosyl-L-methionine + 2 e- + 2 H+ <=> Biotin + 2 L-Methionine + 2 5'-Deoxyadenosine (R01078, EC 2.8.1.6). Catalysed by biotin synthase: bioB (QMO75_11475), hydE (QMO75_14180).

Molybdenum cofactor biosynthesis, GTP => molybdenum cofactor (module M00880, complete in this genome)
Step 1: GTP <=> (8S)-3',8-Cyclo-7,8-dihydroguanosine 5'-triphosphate. GTP + S-Adenosyl-L-methionine + Reduced acceptor <=> (8S)-3',8-Cyclo-7,8-dihydroguanosine 5'-triphosphate + 5'-Deoxyadenosine + L-Methionine + Acceptor (R09394, EC 4.1.99.22). Catalysed by GTP 3',8-cyclase: moaA (QMO75_11690).
Step 2: (8S)-3',8-Cyclo-7,8-dihydroguanosine 5'-triphosphate <=> Precursor Z. (8S)-3',8-Cyclo-7,8-dihydroguanosine 5'-triphosphate + H2O <=> Precursor Z + Diphosphate (R11372, EC 4.6.1.17). Catalysed by cyclic pyranopterin monophosphate synthase: moaC (QMO75_00985).
Step 3: Precursor Z <=> Molybdopterin. Precursor Z + 2 Thiocarboxy-[sulfur-carrier protein] <=> Molybdopterin + 2 Sulfur-carrier protein (R09395, EC 2.8.1.12). Catalysed by molybdopterin synthase catalytic subunit: QMO75_04815.
Step 4: Molybdopterin <=> Adenylated molybdopterin. ATP + Molybdopterin <=> Diphosphate + Adenylated molybdopterin (R09726, EC 2.7.7.75). Catalysed by molybdopterin adenylyltransferase: mog (QMO75_04820).
Step 5: Adenylated molybdopterin <=> Molybdoenzyme molybdenum cofactor. Adenylated molybdopterin + Molybdate <=> Molybdoenzyme molybdenum cofactor + AMP + H2O (R09735, EC 2.10.1.1). Catalysed by molybdopterin molybdotransferase: QMO75_01075.

Adenine ribonucleotide biosynthesis, IMP => ADP,ATP (module M00049, complete in this genome)
Step 1: IMP <=> N6-(1,2-Dicarboxyethyl)-AMP. GTP + IMP + L-Aspartate <=> GDP + Orthophosphate + N6-(1,2-Dicarboxyethyl)-AMP (R01135, EC 6.3.4.4). Catalysed by adenylosuccinate synthase: QMO75_06770.
Step 2: N6-(1,2-Dicarboxyethyl)-AMP <=> AMP. N6-(1,2-Dicarboxyethyl)-AMP <=> Fumarate + AMP (R01083, EC 4.3.2.2). Catalysed by adenylosuccinate lyase: purB.
Step 3: AMP <=> ADP. ATP + AMP <=> 2 ADP (R00127, EC 2.7.4.3). Catalysed by adenylate kinase: QMO75_10980.
Step 4: ADP <=> ATP. ATP + NDP <=> ADP + Nucleoside triphosphate (R00331, EC 2.7.4.6). Catalysed by nucleoside-diphosphate kinase: ndk.

Entner-Doudoroff pathway, glucose-6P => glyceraldehyde-3P + pyruvate (module M00008, complete in this genome)
Step 1: beta-D-Glucose 6-phosphate <=> D-Glucono-1,5-lactone 6-phosphate. beta-D-Glucose 6-phosphate + NADP+ <=> D-Glucono-1,5-lactone 6-phosphate + NADPH + H+ (R02736, EC 1.1.1.363, 1.1.1.49). Catalysed by glucose-6-phosphate 1-dehydrogenase: zwf (QMO75_13875).
Step 2: D-Glucono-1,5-lactone 6-phosphate <=> 6-Phospho-D-gluconate. D-Glucono-1,5-lactone 6-phosphate + H2O <=> 6-Phospho-D-gluconate (R02035, EC 3.1.1.31). Catalysed by 6-phosphogluconolactonase: pgl (QMO75_13870).
Step 3: 6-Phospho-D-gluconate <=> 2-Dehydro-3-deoxy-6-phospho-D-gluconate. 6-Phospho-D-gluconate <=> 2-Dehydro-3-deoxy-6-phospho-D-gluconate + H2O (R02036, EC 4.2.1.12). Catalysed by phosphogluconate dehydratase: edd (QMO75_13865).
